AGORA 1.03 Bacteroides sp. 2_1_7: Others
Organism: Bacteroides sp. 2_1_7
3 reactions and 2 genes.

- NADP+ + Protein dithiol <-> H+ + NADPH + Protein disulfide in the cytosol. NADPH protein-disulfide oxidoreductase, encoded by 457388.5.peg.685.
- 5-Hydroxyisourate + H2O <-> (R)-Allantoin + CO2 in the cytosol. RE3351C, no gene assigned.
- H2O + Peptide-L-methionine + Oxidized thioredoxin <-> Peptide-L-methionine (R)-S-oxide + Reduced thioredoxin in the cytosol. Peptide-methionine thioredoxin-disulfide S-oxidoreductase, encoded by 457388.5.peg.2108.

Genes: 457388.5.peg.685, 457388.5.peg.2108